Folate biosynthesis in Fusicatenibacter saccharivorans (metagenomic species pangenome msp_0154)
Subsystem of Gut microbiome atlas model msp_0154, a genome-scale metabolic model of Fusicatenibacter saccharivorans (metagenomic species pangenome msp_0154). It holds 6 reactions.
The model file names no subsystems; reactions are grouped by the subsystem or pathway that their identifiers have in BiGG, VMH, KEGG or MetaCyc, so a group may be only a fragment of its pathway.

- ATP + L-Glutamate + Tetrahydrofolate => ADP + Phosphate + H+ + THF-L-glutamate in the cytosol. Tetrahydrofolate:L-glutamate gamma-ligase (ADP-forming) (EC 6.3.2.17), no gene assigned.
- ATP + L-Glutamate + Dihydropteroate => ADP + Phosphate + H+ + Dihydrofolate in the cytosol. 7,8-dihydropteroate:L-glutamate ligase (ADP-forming) (EC 6.3.2.12, 6.3.2.17), no gene assigned.
- 7,8-Dihydroneopterin 3'-triphosphate <=> H+ + Triphosphate + 6-Pyruvoyltetrahydropterin in the cytosol. 2-Amino-4-hydroxy-6-(erythro-1,2,3-trihydroxypropyl) (EC 4.2.3.12), no gene assigned.
- 3 H2O + 7,8-Dihydroneopterin 3'-triphosphate => 3 Phosphate + 3 H+ + Dihydroneopterin in the cytosol. 2-Amino-4-hydroxy-6-(erythro-1,2,3-trihydroxypropyl) (EC 3.1.3.1), no gene assigned.
- Dihydroneopterin <=> Glycolaldehyde + 6-hydroxymethyl dihydropterin in the cytosol. 2-Amino-4-hydroxy-6-(D-erythro-1,2,3-trihydroxypropyl)-7,8- (EC 4.1.2.25), no gene assigned.
- ATP + 6-hydroxymethyl dihydropterin => AMP + 2-Amino-4-hydroxy-6-hydroxymethyl-7-8-dihydropteridinediphosphate in the cytosol. ATP:2-amino-4-hydroxy-6-hydroxymethyl-7,8-dihydropteridine (EC 2.7.6.3), no gene assigned.